Starch and sucrose metabolism in Streptococcus mutans NFSM1
Subsystem of AGORA2 Streptococcus mutans NFSM1, a genome-scale metabolic model of Streptococcus mutans NFSM1, version 2.01. It holds 19 reactions and 12 genes.

- Maltose + maltotriose -> D-glucose + Maltotetraose in the cytosol. Amylomaltase (maltotriose) (EC 2.4.1.25), encoded by SMU68_RS06565.
- H2O + alpha-Methyl-D-glucoside <-> D-glucose + methanol in the cytosol. beta-glucosidase (methyl-alpha-D-glucoside) (EC 3.2.1.21), encoded by SMU68_RS06945.
- H2O + beta-Methylglucoside <-> D-glucose + methanol in the cytosol. beta-glucosidase (EC 3.2.1.21), encoded by SMU68_RS06945.
- 2 Sucrose <-> 1F-beta-D-Fructosylsucrose + D-glucose in the cytosol. Sucrose:sucrose 1F-beta-D-fructosyltransferase, encoded by WP_002265288.1 or SMU68_RS04255.
- Maltose + Maltotetraose -> D-glucose + maltopentaose in the cytosol. Amylomaltase (maltotetraose) (EC 2.4.1.25), encoded by SMU68_RS06565.
- Maltose + maltopentaose -> D-glucose + Maltohexaose in the cytosol. Amylomaltase (maltopentaose) (EC 2.4.1.25), encoded by SMU68_RS06565.
- Maltose + Maltohexaose -> D-glucose + maltoheptaose in the cytosol. Amylomaltase (maltohexaose) (EC 2.4.1.25), encoded by SMU68_RS06565.
- maltoheptaose + phosphate <-> D-Glucose 1-phosphate + Maltohexaose in the cytosol. Maltodextrin phosphorylase (maltoheptaose) (EC 2.4.1.1), encoded by SMU68_RS06570.
- 3-Phospho-D-glyceroyl phosphate + D-Glucose 1-phosphate <-> 3-Phospho-D-glycerate + Alpha-D-Glucose 1,6-bisphosphate in the cytosol. 3 phospho D glyceroyl phosphate alpha D glucose 1 phosphate 6 phosphotransferase, encoded by SMU68_RS07240.
- maltopentaose + phosphate <-> D-Glucose 1-phosphate + Maltotetraose in the cytosol. Maltodextrin phosphorylase (maltopentaose) (EC 2.4.1.1), encoded by SMU68_RS06570.
- Maltohexaose + phosphate <-> D-Glucose 1-phosphate + maltopentaose in the cytosol. Maltodextrin phosphorylase (maltohexaose) (EC 2.4.1.1), encoded by SMU68_RS06570.
- 8 H2O + starch, structure 1 (1,6-{7[1,4-Glc], 4[1,4-Glc]}) -> 8 D-glucose + starch, structure 2 (1,6-{2[1,4-Glc], [1,4-Glc]}) in the extracellular space. Alpha-Amylase, Extracellular (Strch1 -> Strch2), no gene assigned.
- H2O + starch, structure 2 (1,6-{2[1,4-Glc], [1,4-Glc]}) -> D-glucose + Maltose in the extracellular space. Oligo-1, 6-Glucosidase (Strch2 ->Strch3), Extracellular, no gene assigned.
- cellobiose + H2O -> 2 D-glucose in the cytosol. 1,4-beta-D-Glucan glucohydrolase (EC 3.2.1.21), encoded by SMU68_RS06945.
- H2O + Sucrose 6-phosphate -> D-Fructose + D-Glucose 6-phosphate in the cytosol. beta-fructofuranosidase (EC 3.2.1.26), encoded by SMU68_RS06520.
- ADP alpha-D-glucoside(2-) -> ADP + Glycogen + H+ in the cytosol. glycogen synthase (ADPGlc) (EC 2.4.1.21), encoded by SMU68_RS06690.
- Glycogen + phosphate -> D-Glucose 1-phosphate in the cytosol. glycogen phosphorylase, encoded by SMU68_RS06570 or (SMU68_RS06695 or WP_002266949.1 or WP_002285201.1).
- H2O + Maltose 6-phosphate -> D-Glucose 6-phosphate + D-glucose in the cytosol. maltose-6-phosphate hydrolase (EC 3.2.1.122), no gene assigned.
- H2O + alpha,alpha-Trehalose 6-phosphate -> D-Glucose 6-phosphate + D-glucose in the cytosol. trehalose-6-phosphate hydrolase (EC 3.2.1.93), encoded by SMU68_RS00335.

Genes: SMU68_RS06565, SMU68_RS06945, SMU68_RS06520, SMU68_RS07240, SMU68_RS06570, SMU68_RS06695, WP_002266949.1, WP_002285201.1, SMU68_RS06690, WP_002265288.1, SMU68_RS04255, SMU68_RS00335